A KEGG organism pathway
Organism: Sphingobacterium siyangense (Prokaryotes > Bacteria > Bacteroidota > Sphingobacterium)
Projected from a reference pathway through KEGG orthologs, so not all of it need apply to this organism.

[Reaction sequence 1]
(1) D-Ribulose 5-phosphate => D-Arabinose 5-phosphate. D-Arabinose 5-phosphate <=> D-Ribulose 5-phosphate (R01530, EC 5.3.1.13). Catalysed by arabinose-5-phosphate isomerase: JVX97_16380.
(2) D-Arabinose 5-phosphate => 3-Deoxy-D-manno-octulosonate 8-phosphate. 3-Deoxy-D-manno-octulosonate 8-phosphate + Orthophosphate <=> Phosphoenolpyruvate + D-Arabinose 5-phosphate + H2O (R03254, EC 2.5.1.55). Catalysed by 2-dehydro-3-deoxyphosphooctonate aldolase (KDO 8-P synthase): kdsA (JVX97_16390).
(3) 3-Deoxy-D-manno-octulosonate 8-phosphate => 3-Deoxy-D-manno-octulosonate. 3-Deoxy-D-manno-octulosonate 8-phosphate + H2O <=> 3-Deoxy-D-manno-octulosonate + Orthophosphate (R03350, EC 3.1.3.45). Catalysed by 3-deoxy-D-manno-octulosonate 8-phosphate phosphatase (KDO 8-P phosphatase): JVX97_27645.
(4) 3-Deoxy-D-manno-octulosonate => CMP-3-deoxy-D-manno-octulosonate. CTP + 3-Deoxy-D-manno-octulosonate <=> Diphosphate + CMP-3-deoxy-D-manno-octulosonate (R03351, EC 2.7.7.38). Catalysed by 3-deoxy-manno-octulosonate cytidylyltransferase (CMP-KDO synthetase): kdsB (JVX97_21245).

[Reaction sequence 2]
(1) D-Glucose 1-phosphate => dTDP-glucose. dTTP + D-Glucose 1-phosphate <=> Diphosphate + dTDP-glucose (R02328, EC 2.7.7.24). Catalysed by glucose-1-phosphate thymidylyltransferase: rfbA (JVX97_01855).
(2) dTDP-glucose => dTDP-4-oxo-6-deoxy-D-glucose. dTDP-glucose <=> dTDP-4-oxo-6-deoxy-D-glucose + H2O (R06513, EC 4.2.1.46). Catalysed by dTDP-glucose 4,6-dehydratase: JVX97_01160, rfbB (JVX97_01870), JVX97_02385.
(3) dTDP-4-oxo-6-deoxy-D-glucose <=> dTDP-4-dehydro-beta-L-rhamnose (R06514, EC 5.1.3.13). Catalysed by dTDP-4-dehydrorhamnose 3,5-epimerase: rfbC (JVX97_01865).
(4) dTDP-4-dehydro-beta-L-rhamnose => dTDP-L-rhamnose. dTDP-L-rhamnose + NADP+ <=> dTDP-4-dehydro-beta-L-rhamnose + NADPH + H+ (R02777, EC 1.1.1.133). Catalysed by dTDP-4-dehydrorhamnose reductase: rfbD (JVX97_01860), JVX97_27485.

[Reaction sequence 3]
(1) D-Fructose 6-phosphate <=> D-Mannose 6-phosphate. D-Mannose 6-phosphate <=> D-Fructose 6-phosphate (R00772, EC 5.3.1.8). Catalysed by mannose-6-phosphate isomerase: JVX97_06605.
(2) D-Mannose 6-phosphate <=> D-Mannose 1-phosphate (R01818, EC 5.4.2.8). Catalysed by phosphomannomutase: glmM (JVX97_08475).
(3) D-Mannose 1-phosphate => GDP-mannose. GTP + D-Mannose 1-phosphate <=> Diphosphate + GDP-mannose (R00885, EC 2.7.7.13). Catalysed by mannose-1-phosphate guanylyltransferase: JVX97_02330.

[Reaction sequence 4]
(1) alpha-D-Galactose => alpha-D-Galactose 1-phosphate. ATP + alpha-D-Galactose <=> ADP + alpha-D-Galactose 1-phosphate (R01092, EC 2.7.1.6). Catalysed by galactokinase: galK (JVX97_04265).
(2) alpha-D-Galactose 1-phosphate => UDP-alpha-D-galactose. UDP-glucose + alpha-D-Galactose 1-phosphate <=> D-Glucose 1-phosphate + UDP-alpha-D-galactose (R00955, EC 2.7.7.12). Catalysed by UDPglucose--hexose-1-phosphate uridylyltransferase: JVX97_04260.

[Reaction sequence 5]
(1) GDP-mannose => GDP-4-dehydro-6-deoxy-D-mannose. GDP-mannose <=> GDP-4-dehydro-6-deoxy-D-mannose + H2O (R00888, EC 4.2.1.47). Catalysed by GDPmannose 4,6-dehydratase: gmd (JVX97_00295), gmd (JVX97_02320).
(2) GDP-4-dehydro-6-deoxy-D-mannose => GDP-L-fucose. GDP-L-fucose + NADP+ <=> GDP-4-dehydro-6-deoxy-D-mannose + NADPH + H+ (R05692, EC 1.1.1.271). Catalysed by GDP-L-fucose synthase: JVX97_02325, JVX97_04140.

[Reaction sequence 6 (genes listed for only part of it)]
(1) D-Fructose 6-phosphate => D-Glucosamine 6-phosphate. L-Glutamine + D-Fructose 6-phosphate <=> L-Glutamate + D-Glucosamine 6-phosphate (R00768, EC 2.6.1.16). Catalysed by glutamine---fructose-6-phosphate transaminase (isomerizing): glmS (JVX97_15105).
(2) D-Glucosamine 6-phosphate => alpha-D-Glucosamine 1-phosphate. Reaction R02060. No gene is listed for this step.
(3) alpha-D-Glucosamine 1-phosphate => N-Acetyl-alpha-D-glucosamine 1-phosphate. Reaction R05332. No gene is listed for this step.
(4) N-Acetyl-alpha-D-glucosamine 1-phosphate => UDP-N-acetyl-alpha-D-glucosamine. Reaction R00416. No gene is listed for this step.
(5) UDP-N-acetyl-alpha-D-glucosamine => UDP-N-acetyl-3-(1-carboxyvinyl)-D-glucosamine. Phosphoenolpyruvate + UDP-N-acetyl-alpha-D-glucosamine <=> UDP-N-acetyl-3-(1-carboxyvinyl)-D-glucosamine + Orthophosphate (R00660, EC 2.5.1.7). Catalysed by UDP-N-acetylglucosamine 1-carboxyvinyltransferase: murA (JVX97_08065).
(6) UDP-N-acetyl-3-(1-carboxyvinyl)-D-glucosamine => UDP-N-acetylmuramate. UDP-N-acetylmuramate + NAD+ <=> UDP-N-acetyl-3-(1-carboxyvinyl)-D-glucosamine + NADH + H+ (R03191, EC 1.3.1.98). Catalysed by UDP-N-acetylmuramate dehydrogenase: murB (JVX97_23210). Alternatively: UDP-N-acetylmuramate + NADP+ <=> UDP-N-acetyl-3-(1-carboxyvinyl)-D-glucosamine + NADPH + H+ (R03192, EC 1.3.1.98). Catalysed by UDP-N-acetylmuramate dehydrogenase: murB.

[Reaction sequence 7 (genes listed for only part of it)]
(1) alpha-D-Glucose => alpha-D-Glucose 6-phosphate. ATP + alpha-D-Glucose <=> ADP + alpha-D-Glucose 6-phosphate (R01786, EC 2.7.1.2). Catalysed by glucokinase: JVX97_09350.
(2) alpha-D-Glucose 6-phosphate => D-Glucose 1-phosphate. D-Glucose 1-phosphate <=> alpha-D-Glucose 6-phosphate (R00959, EC 5.4.2.2). Catalysed by phosphoglucomutase: JVX97_02275, JVX97_02775.
(3) D-Glucose 1-phosphate => UDP-glucose. Reaction R00289. No gene is listed for this step.

[Reaction sequence 8 (genes listed for only part of it)]
(1) UDP-N-acetyl-alpha-D-glucosamine => UDP-N-acetyl-2-amino-2-deoxy-D-glucuronate. UDP-N-acetyl-alpha-D-glucosamine + 2 NAD+ + H2O <=> UDP-N-acetyl-2-amino-2-deoxy-D-glucuronate + 2 NADH + 2 H+ (R00421, EC 1.1.1.136). Catalysed by UDP-N-acetyl-D-glucosamine/UDP-N-acetyl-D-galactosamine dehydrogenase: JVX97_02615.
(2) UDP-N-acetyl-2-amino-2-deoxy-D-glucuronate <=> UDP-N-acetyl-D-galactosaminuronic acid. Reaction R08706. No gene is listed for this step.
(3) From the substrate of step 1: UDP-N-acetyl-alpha-D-glucosamine <=> UDP-N-acetyl-D-galactosamine. Reaction R00418. No gene is listed for this step.
(4) UDP-N-acetyl-D-galactosamine => UDP-N-acetyl-D-galactosaminuronic acid. UDP-N-acetyl-D-galactosamine + 2 NAD+ + H2O <=> UDP-N-acetyl-D-galactosaminuronic acid + 2 NADH + 2 H+ (R06894, EC 1.1.1.-). Catalysed by UDP-N-acetyl-D-glucosamine/UDP-N-acetyl-D-galactosamine dehydrogenase: JVX97_02615.

[Further reactions]
- UDP-N-acetyl-alpha-D-glucosamine => UDP-2-acetamido-2,6-dideoxy-beta-L-arabino-hexos-4-ulose. UDP-N-acetyl-alpha-D-glucosamine <=> UDP-2-acetamido-2,6-dideoxy-beta-L-arabino-hexos-4-ulose + H2O (R09697, EC 4.2.1.115). Catalysed by UDP-N-acetylglucosamine 4,6-dehydratase: pseB (JVX97_02450).
- 2,4-Bis(acetamido)-2,4,6-trideoxy-beta-L-altropyranose => Pseudaminic acid. 2,4-Bis(acetamido)-2,4,6-trideoxy-beta-L-altropyranose + Phosphoenolpyruvate + H2O <=> Pseudaminic acid + Orthophosphate (R09841, EC 2.5.1.97). Catalysed by pseudaminic acid synthase: pseI (JVX97_02420).
- 1,6-Anhydro-N-acetyl-beta-muramate => N-Acetylmuramic acid 6-phosphate. ATP + 1,6-Anhydro-N-acetyl-beta-muramate + H2O <=> ADP + N-Acetylmuramic acid 6-phosphate (R12755, EC 2.7.1.170). Catalysed by anhydro-N-acetylmuramic acid kinase: JVX97_03200.
- UDP-glucose => UDP-glucuronate. UDP-glucose + H2O + 2 NAD+ <=> UDP-glucuronate + 2 NADH + 2 H+ (R00286, EC 1.1.1.22). Catalysed by UDPglucose 6-dehydrogenase: JVX97_02335, JVX97_04320.
- UDP-glucose <=> UDP-alpha-D-galactose (R00291, EC 5.1.3.2). Catalysed by UDP-glucose 4-epimerase: galE (JVX97_01165), JVX97_09470.
- D-Glucose 1-phosphate => ADP-glucose. ATP + D-Glucose 1-phosphate <=> Diphosphate + ADP-glucose (R00948, EC 2.7.7.27). Catalysed by glucose-1-phosphate adenylyltransferase: JVX97_21410, JVX97_21615.
- alpha-D-Glucose 6-phosphate <=> D-Fructose 6-phosphate (R13199, EC 5.3.1.9). Catalysed by glucose-6-phosphate isomerase: pgi (JVX97_02600).
- D-Fructose => D-Fructose 6-phosphate. ATP + D-Fructose <=> ADP + D-Fructose 6-phosphate (R00760, EC 2.7.1.4). Catalysed by fructokinase: JVX97_24110.

The pathway described above: Biosynthesis of nucleotide sugars - Sphingobacterium siyangense
KEGG pathway ssiy01250
Class: Pathway map

[Modules complete in this genome]
- CMP-KDO biosynthesis, ribulose-5P => CMP-KDO (M00063)
- UDP-Gal biosynthesis, Gal => UDP-Gal (M00554)
- dTDP-L-Rha biosynthesis, Glc-1P => dTDP-L-Rha (M00793)
- GDP-L-Fuc biosynthesis, GDP-Man => GDP-L-Fuc (M01016)
- GDP-Man biosynthesis, Fru-6P => GDP-Man (M01000)
